Channel-type facilitator in an organism or community that the file does not name
Subsystem of SRR9220658.asm1 (Gibbons-Lab/2021_microbiome_course_data), a genome-scale metabolic model of an organism or community that the file does not name. It holds 3 reactions and 10 genes.
The model file names no subsystems; reactions are grouped by the subsystem or pathway that their identifiers have in BiGG, VMH, KEGG or MetaCyc, so a group may be only a fragment of its pathway.

1. Potassium transport out via proton antiport (Kt3r)
   H+ [extracellular space] + Potassium [cytosol] → H+ [cytosol] + Potassium [extracellular space]
   Genes: k141_146_198

2. Nitrite transport, extracellular (NARK)
   Nitrite [cytosol] ⇌ Nitrite [extracellular space]
   Genes: k141_142_11 or k141_168_108 or k141_209_106 or k141_63_184 or k141_96_2

3. Cation Diffusion Facilitator (Cdf) Tcdb:2.A.4.2.3 (r2465_1)
   Zinc [extracellular space] → Zinc [cytosol]
   Genes: k141_123_35 or k141_167_81 or k141_184_33 or k141_63_12

Genes: k141_146_198, k141_142_11, k141_168_108, k141_209_106, k141_63_184, k141_96_2, k141_123_35, k141_167_81, k141_184_33, k141_63_12